148942.549 (emmamglass/PATHGENN): Fatty acid biosynthesis
Organism: Streptococcus equi subsp. equi
36 reactions and 13 genes.
The model file names no subsystems; reactions are grouped by the subsystem or pathway that their identifiers have in BiGG, VMH, KEGG or MetaCyc, so a group may be only a fragment of its pathway.
Identifiers like seu:SEQ_0488 are KEGG genes, often of other species, which seem to stand in for this genome's matching genes.

reaction | equation | compartment | EC | gene rule | PMID
ACCOACr | H2CO3 + ATP + Acetyl-CoA -> Malonyl-CoA + ADP + Phosphate + H+ | cytosol | 6.4.1.2 | seu:SEQ_0488 or sezo:SeseC_00486 or seq:SZO_15660 or sez:Sez_0412 | -
FabD | H+ + Malonyl-CoA + ACP <-> CoA + Malonyl-acyl-carrierprotein- | cytosol | 2.3.1.39, 2.3.1.85, 2.3.1.86 | sezo:SeseC_00480 | -
3-oxo-hexanoyl-[acyl-carrier protein] synthase | Butyryl-ACP + Malonyl-acyl-carrierprotein- <-> 3-Oxohexanoyl-[acp] + ACP + CO2 | cytosol | 2.3.1.179, 2.3.1.180, 2.3.1.41 | sezo:SeseC_00482 | -
3-Hydroxyhexanoyl-[Acyl-Carrier Protein] Reductase | NADP + D-3-Hydroxyhexanoyl-[acp] <-> NADPH + 3-Oxohexanoyl-[acp] | cytosol | 1.1.1.100, 2.3.1.85, 2.3.1.86 | sez:Sez_1478 or seu:SEQ_0482 | -
3-oxoacyl-[acyl-carrier-protein] synthase | Myristoyl-ACP + Malonyl-acyl-carrierprotein- <-> 3-oxohexadecanoyl-acp + CO2 + ACP | cytosol | 2.3.1.179, 2.3.1.180, 2.3.1.41 | sezo:SeseC_00482 | -
(3R)-3-Hydroxypalmitoyl-[acyl-carrier-protein]:NADP+ oxidoreductase | NADP + 2 H+ + R-3-hydroxypalmitoyl-acyl-carrierprotein- <-> NADPH + 3-oxohexadecanoyl-acp | cytosol | 1.1.1.100, 2.3.1.85, 2.3.1.86 | sez:Sez_1478 or seu:SEQ_0482 | -
3-oxo-decanoyl-[acyl-carrier protein] synthase | Octanoyl-ACP + Malonyl-acyl-carrierprotein- <-> 3-oxodecanoyl-acp + CO2 + ACP | cytosol | 2.3.1.179, 2.3.1.180, 2.3.1.41 | sezo:SeseC_00482 | -
(3R)-3-Hydroxydecanoyl-[acyl-carrier-protein]:NADP+ oxidoreductase | NADP + (R)-3-Hydroxydecanoyl-[acyl-carrier protein] <-> NADPH + H+ + 3-oxodecanoyl-acp | cytosol | 1.1.1.100, 2.3.1.85, 2.3.1.86 | sez:Sez_1478 or seu:SEQ_0482 | -
Beta-Ketoacyl-Acp Synthetase | Dodecanoyl-ACP + Malonyl-acyl-carrierprotein- <-> 3-oxotetradecanoyl-acp + CO2 + ACP | cytosol | 2.3.1.179, 2.3.1.180, 2.3.1.41 | sezo:SeseC_00482 | -
3-Oxo-Meristoyl-[Acyl-Carrier Protein] Reductase | NADP + HMA <-> NADPH + 3-oxotetradecanoyl-acp | cytosol | 1.1.1.100, 2.3.1.85, 2.3.1.86 | sez:Sez_1478 or seu:SEQ_0482 | -
3-oxo-octanoyl-[acyl-carrier protein] synthase | Hexanoyl-ACP + H+ + Malonyl-acyl-carrierprotein- <-> 3-oxooctanoyl-acp + CO2 + ACP | cytosol | 2.3.1.179, 2.3.1.180, 2.3.1.41 | sezo:SeseC_00482 | -
(3R)-3-Hydroxyoctanoyl-[acyl-carrier-protein]:NADP+ oxidoreductase | NADP + (R)-3-Hydroxyoctanoyl-[acyl-carrier protein] <-> NADPH + H+ + 3-oxooctanoyl-acp | cytosol | 1.1.1.100, 2.3.1.85, 2.3.1.86 | sez:Sez_1478 or seu:SEQ_0482 | -
Acetoacetyl-[Acyl-Carrier Protein] Synthase | Acetyl-ACP + Malonyl-acyl-carrierprotein- <-> Acetoacetyl-ACP + CO2 + ACP | cytosol | 2.3.1.179, 2.3.1.180, 2.3.1.41 | sezo:SeseC_00482 | -
(3R)-3-Hydroxybutanoyl-[acyl-carrier protein]:NADP+ oxidoreductase | NADP + (R)-3-Hydroxybutanoyl-[acyl-carrier protein] <-> NADPH + Acetoacetyl-ACP | cytosol | 1.1.1.100, 2.3.1.85, 2.3.1.86 | sez:Sez_1478 or seu:SEQ_0482 | -
3-oxo-dodecanoyl-[acyl-carrier protein] synthase | Decanoyl-ACP + Malonyl-acyl-carrierprotein- <-> 3-oxododecanoyl-acp + CO2 + ACP | cytosol | 2.3.1.179, 2.3.1.180, 2.3.1.41 | sezo:SeseC_00482 | -
3-Oxo-Dodecanoyl-[Acyl-Carrier Protein] Reductase | NADP + D-3-Hydroxydodecanoyl-[acp] <-> NADPH + 3-oxododecanoyl-acp | cytosol | 1.1.1.100, 2.3.1.85, 2.3.1.86 | sez:Sez_1478 or seu:SEQ_0482 | -
3-Oxoacyl-[Acyl-Carrier-Protein] Synthase Homolog | hexadecanoyl-acp + H+ + Malonyl-acyl-carrierprotein- <-> 3-Oxostearoyl-[acp] + CO2 + ACP | cytosol | 2.3.1.-, 2.3.1.179, 2.3.1.41 | sezo:SeseC_00482 | -
Fatty-Acyl-Acp Hydrolase (N-C8:0) | H2O + Octanoyl-ACP <-> octanoate + H+ + ACP | cytosol | 3.1.2.-, 3.1.2.14 | sez:Sez_1208 | -
Fatty-Acyl-Acp Hydrolase (N-C10:0) | H2O + Decanoyl-ACP <-> Decanoate + H+ + ACP | cytosol | 3.1.2.-, 3.1.2.14 | sez:Sez_1208 | -
3.1.2.21-RXN | H2O + Dodecanoyl-ACP <-> ddca + H+ + ACP | cytosol | 3.1.2.14, 3.1.2.21 | sez:Sez_1208 | -
Fatty-Acid Synthase | (R)-3-Hydroxyoctanoyl-[acyl-carrier protein] <-> (2E)-Octenoyl-[acp] + H2O | cytosol | 2.3.1.85, 2.3.1.86, 4.2.1.58 | sez:Sez_0413 | -
Trans Oct-2-Enoyl-[Acp] Reductase | NAD + Octanoyl-ACP <-> NADH + H+ + (2E)-Octenoyl-[acp] | cytosol | 1.3.1.9, 2.3.1.86 | sez:Sez_0408 | -
Fatty-Acid Synthase | D-3-Hydroxyhexanoyl-[acp] <-> (2E)-Hexenoyl-[acp] + H2O | cytosol | 2.3.1.85, 2.3.1.86, 4.2.1.58 | sez:Sez_0413 | -
Trans Hex-2-Enoyl-[Acp]-Reductase | NAD + Hexanoyl-ACP <-> NADH + H+ + (2E)-Hexenoyl-[acp] | cytosol | 1.3.1.9, 2.3.1.86 | sez:Sez_0408 | -
Fatty-Acid Synthase | (R)-3-Hydroxydecanoyl-[acyl-carrier protein] <-> (2E)-Decenoyl-[acp] + H2O + H+ | cytosol | 2.3.1.85, 2.3.1.86, 4.2.1.58 | sez:Sez_0413 | -
2enoyl-acp reductase (c10:0) | NAD + Decanoyl-ACP <-> NADH + 2 H+ + (2E)-Decenoyl-[acp] | cytosol | 1.3.1.9, 2.3.1.86 | sez:Sez_0408 | -
decenoyl-[acyl-carrier-protein] delta2-trans-delta3-cis-isomerase | (2E)-Decenoyl-[acp] <-> cis-3-Decenoyl-[acyl-carrier protein] | cytosol | 5.3.3.14 | sequ:Q426_07275 | -
Crotonoyl-[Acyl-Carrier-Protein] Hydratase | (R)-3-Hydroxybutanoyl-[acyl-carrier protein] <-> But-2-enoyl-[acyl-carrier protein] + H2O | cytosol | 4.2.1.58 | sez:Sez_0413 | -
2enoyl-acp reductase (c4:0) | NAD + Butyryl-ACP <-> NADH + 2 H+ + But-2-enoyl-[acyl-carrier protein] | cytosol | 1.3.1.9, 2.3.1.86 | sez:Sez_0408 | -
Fatty-Acid Synthase | D-3-Hydroxydodecanoyl-[acp] <-> (2E)-Dodecenoyl-[acp] + H2O | cytosol | 2.3.1.85, 2.3.1.86, 4.2.1.58 | sez:Sez_0413 | -
Trans Dodec-2-Enoyl-[Acp] Reductase | NAD + Dodecanoyl-ACP <-> NADH + 2 H+ + (2E)-Dodecenoyl-[acp] | cytosol | 1.3.1.9, 2.3.1.86 | sez:Sez_0408 | -
Fatty-Acid Synthase | HMA <-> (2E)-Tetradecenoyl-[acp] + H2O | cytosol | 2.3.1.85, 2.3.1.86, 4.2.1.59 | sez:Sez_0413 | -
C-acyltransferase(decarboxylating, oxoacyl- and enoyl-reducing) | NAD + Myristoyl-ACP <-> NADH + 2 H+ + (2E)-Tetradecenoyl-[acp] | cytosol | 1.3.1.9, 2.3.1.86 | sez:Sez_0408 | -
Fatty-Acid Synthase | R-3-hydroxypalmitoyl-acyl-carrierprotein- + 2 H+ <-> (2E)-Hexadecenoyl-[acp] + H2O | cytosol | 2.3.1.85, 2.3.1.86, 4.2.1.61 | sez:Sez_0413 | -
2enoyl-acp reductase (c16:0) | NAD + hexadecanoyl-acp <-> NADH + H+ + (2E)-Hexadecenoyl-[acp] | cytosol | 1.3.1.9, 2.3.1.86 | sez:Sez_0408 | -
Acyl-Coenzyme A Ligase | ATP + CoA + Palmitate -> PPi + AMP + H+ + Palmitoyl-CoA | cytosol | 6.2.1.3 | sezo:SeseC_01799 | -